Organism: Homo sapiens
Category: Metabolic

Description
A triglyceride (TG, triacylglycerol, TAG, or triacylglyceride) is an ester derived from glycerol and three fatty acids. Triglycerides are the main constituents of body fat in humans and other animals, as well as vegetable fat. They are also present in the blood to enable the bidirectional transference of adipose fat and blood glucose from the liver, and are a major component of human skin oils. (Wikipedia) De novo biosynthesis of triglycerides is also known as the phosphatidic acid pathway, and it is mainly associated with the liver and adipose tissue. All membrane-localized enzymes are coloured dark green in the image. First, dihydroxyacetone phosphate (or glycerone phosphate) from glycolysis is used by the cytosolic enzyme glycerol-3-phosphate dehydrogenase [NAD(+)] to synthesize sn-glycerol 3-phosphate. Second, the mitochondrial outer membrane enzyme glycerol-3-phosphate acyltransferase esterifies an acyl-group to the sn-1 position of sn-glycerol 3-phosphate to form 1-acyl-sn-glycerol 3-phosphate (lysophosphatidic acid or LPA). The next three steps are localized to the endoplasmic reticulum membrane. The enzyme 1-acyl-sn-glycerol-3-phosphate acyltransferase converts LPA into phosphatidic acid (1,2-diacyl-sn-glycerol 3-phosphate) by esterifying an acyl-group to the sn-2 position of the glycerol backbone. Next, magnesium-dependent phosphatidate phosphatase catalyzes the conversion of phosphatidic acid into diacylglycerol. Last, the enzyme diacylglycerol O-acyltransferase synthesizes triacylglycerol from diacylglycerol and a fatty acyl-CoA.

Proteins
Glycerol-3-phosphate acyltransferase 1, mitochondrial (GPAM, Q9HCL2); Glycerol-3-phosphate dehydrogenase [NAD(+)], cytoplasmic (GPD1, P21695); 1-acyl-sn-glycerol-3-phosphate acyltransferase alpha (AGPAT1, Q99943); Diacylglycerol O-acyltransferase 1 (DGAT1, O75907); Phosphatidate phosphatase LPIN1 (LPIN1, Q14693)

Metabolites
Adrenoyl-CoA; Coenzyme A; DG(20:3(8Z,11Z,14Z)/14:1(9Z)/0:0); Dihomo-gamma-Linolenoyl-CoA; Dihydroxyacetone phosphate; Glycerol 3-phosphate; Hydrogen Ion; LPA(20:3(8Z,11Z,14Z)/0:0); Myristoleoyl-CoA; NAD; NADH; PA(20:3(8Z,11Z,14Z)/14:1(9Z)); Phosphate; TG(20:3(8Z,11Z,14Z)/14:1(9Z)/22:4(7Z,10Z,13Z,16Z)); Water

Reactions
1. NADH + Dihydroxyacetone phosphate + Hydrogen Ion => NAD + Glycerol 3-phosphate; enzyme: Glycerol-3-phosphate dehydrogenase [NAD(+)], cytoplasmic (GPD1)
2. Dihomo-gamma-Linolenoyl-CoA + Glycerol 3-phosphate => Coenzyme A + LPA(20:3(8Z,11Z,14Z)/0:0); enzyme: Glycerol-3-phosphate acyltransferase 1, mitochondrial (GPAM)
3. Myristoleoyl-CoA + LPA(20:3(8Z,11Z,14Z)/0:0) => Coenzyme A + PA(20:3(8Z,11Z,14Z)/14:1(9Z)); enzyme: 1-acyl-sn-glycerol-3-phosphate acyltransferase alpha (AGPAT1)
4. Water + PA(20:3(8Z,11Z,14Z)/14:1(9Z)) => DG(20:3(8Z,11Z,14Z)/14:1(9Z)/0:0) + Phosphate; enzyme: Phosphatidate phosphatase LPIN1 (LPIN1)
5. DG(20:3(8Z,11Z,14Z)/14:1(9Z)/0:0) + Adrenoyl-CoA => Coenzyme A + TG(20:3(8Z,11Z,14Z)/14:1(9Z)/22:4(7Z,10Z,13Z,16Z)); enzyme: Diacylglycerol O-acyltransferase 1 (DGAT1)

Linked pathways
Glycolysis via Dihydroxyacetone phosphate

References
PMID 18238778, PMID 21873652, PMID 16214399, PMID 8944226, PMID 24549054, PMID 7772607, PMID 14702039, PMID 17974005

Pathway: De Novo Triacylglycerol Biosynthesis TG(20:3(8Z,11Z,14Z)/14:1(9Z)/22:4(7Z,10Z,13Z,16Z)) (SMP0034962, PW035864)